Biosynthesis of various plant secondary metabolites - Stenotrophomonas sp. ASS1
KEGG pathway stes00999
Organism: Stenotrophomonas sp. ASS1 (Prokaryotes > Bacteria > other Gammaproteobacteria > Stenotrophomonas)
The steps and any description are KEGG's general ones. This genome's genes are matched to them by orthology.
Class: Metabolism > Biosynthesis of other secondary metabolites

Reactions
L-Methionine => S-Adenosyl-L-methionine. Orthophosphate + Diphosphate + S-Adenosyl-L-methionine <=> ATP + L-Methionine + H2O (R00177, EC 2.5.1.6). Catalysed by S-adenosylmethionine synthetase: MG068_03170.
cis-beta-D-Glucosyl-2-hydroxycinnamate => cis-2-Hydroxycinnamate. cis-beta-D-Glucosyl-2-hydroxycinnamate + H2O <=> cis-2-Hydroxycinnamate + D-Glucose (R04998, EC 3.2.1.21). Catalysed by beta-glucosidase: MG068_01685, MG068_12405.
3-Dehydroshikimate => 3,5-Dehydroshikimate. 3-Dehydroshikimate + NADP+ <=> 3,5-Dehydroshikimate + NADPH + H+ (R12885, EC 1.1.1.25). Catalysed by shikimate dehydrogenase: MG068_19980.
